iRhto1108C (ranaabarghout/kinGEMs): Phenylalanine, tyrosine and tryptophan biosynthesis
Organism: an organism or community that the file does not name
4 reactions and 3 genes.
The model file names no subsystems; reactions are grouped by the subsystem or pathway that their identifiers have in BiGG, VMH, KEGG or MetaCyc, so a group may be only a fragment of its pathway.

reaction | equation | compartment | EC | gene rule | PMID
3-phosphoshikimate 1-carboxyvinyltransferase | phosphoenolpyruvate + 3-phosphoshikimic acid => 5-O-(1-carboxyvinyl)-3-phosphoshikimic acid + phosphate | cytoplasm | 4.2.3.4 | ARO1 [rt5884] | -
shikimate dehydrogenase | 3-dehydroshikimate + H+ + NADPH => NADP(+) + shikimate | cytoplasm | 4.2.3.4 | ARO1 [rt5884] | -
L-arogenate hydro-lyase | L-Arogenate + H+ <=> CO2 + H2O + L-phenylalanine | cytoplasm | 4.2.1.91 | PHA2 [rt5827] | -
3-dehydroshikimate hydro-lyase | 3-dehydroshikimate <=> 3,4-dihydroxybenzoate + H2O | cytoplasm | 4.2.1.118 | rt3472 | -